ih1_transposed_filled_constrained (YahyaFarooqi/AntiGEM): Exchange and demand reactions
Organism: Bacillus subtilis subsp. subtilis str. 168
15 reactions.

Boundary reactions, extracellular space, leaves the system: Acetate.

Boundary reactions, extracellular space, both ways: Iron (Fe3+); D-Glucose; L-Glutamate; Calcium; Sulfate; CO2; L-Tryptophan; H2O; H+; Potassium; Magnesium; Ammonium; Phosphate.

Boundary reactions, extracellular space, enters the system: O2.